One subsystem of Hyphomicrobium-nitrativorans (paromita98/RECONSTRUCTION-OF-GENOME-SCALE-METABOLIC-MODEL), a genome-scale metabolic model of Hyphomicrobium nitrativorans: 33 reactions and 6 genes.

reaction | equation | compartment | EC | gene rule | PMID
L-Cysteine hydrogen-sulfide-lyase (deaminating; pyruvate-forming) | H2O + L-Cysteine -> Pyruvate + H+ + NH3 + H2S | cytosol | 4.4.1.13, 4.4.1.6, 4.4.1.8 | NC_022997_1_1710627_1709488 or NC_022997_1_2650737_2651879 or NC_022997_1_3012659_3011397 or NC_022997_1_465481_464360 | -
L-Cystine L-Cysteine-lyase (deaminating) | H2O + L-Cystine <-> Pyruvate + NH3 + Thiocysteine | cytosol | 4.4.1.13, 4.4.1.6, 4.4.1.8 | NC_022997_1_1710627_1709488 or NC_022997_1_2650737_2651879 or NC_022997_1_3012659_3011397 or NC_022997_1_465481_464360 | -
Cystathionine L-homocysteine-lyase (deaminating) | H2O + Cystathionine -> Pyruvate + NH3 + Homocysteine | cytosol | 4.4.1.13, 4.4.1.6, 4.4.1.8 | NC_022997_1_2650689_2651870 | -
Selenocystathionine L-homocysteine-lyase (deaminating) | H2O + Selenocystathionine -> Pyruvate + NH3 + Selenohomocysteine | cytosol | 4.4.1.13, 4.4.1.6, 4.4.1.8 | NC_022997_1_2650689_2651870 | -
S-(2,2-dichloro-1-hydroxy)ethyl-glutathione 2,2-dichloroacetaldehyde-lyase (glutathione-forming) | S-(2,2-Dichloro-1-hydroxy)ethyl glutathione -> GSH + 2,2-Dichloroacetaldehyde | cytosol | 2.5.1.18 | - | -
glutathione gamma-glutamylaminopeptidase | H2O + GSH -> L-Glutamate + Cys-Gly | cytosol | 3.4.19.13 | NC_022997_1_1577237_1575618 | -
(1R)-hydroxy-(2R)-glutathionyl-1,2-dihydronaphthalene glutathione-lyase (epoxide-forming) | GSH + (1R,2S)-Naphthalene epoxide <-> (1R)-Hydroxy-(2R)-glutathionyl-1,2-dihydronaphthalene | cytosol | 2.5.1.18 | - | -
(1R)-glutathionyl-(2R)-hydroxy-1,2-dihydronaphthalene glutathione-lyase (epoxide-forming) | GSH + (1S,2R)-Naphthalene epoxide <-> (1R)-Glutathionyl-(2R)-hydroxy-1,2-dihydronaphthalene | cytosol | 2.5.1.18 | - | -
(1S)-hydroxy-(2S)-glutathionyl-1,2-dihydronaphthalene glutathione-lyase (epoxide-forming) | GSH + (1S,2R)-Naphthalene epoxide <-> (1S)-Hydroxy-(2S)-glutathionyl-1,2-dihydronaphthalene | cytosol | 2.5.1.18 | - | -
1-nitro-7-hydroxy-8-glutathionyl-7,8-dihydronaphthalene glutathione-lyase (epoxide-forming) | GSH + 1-Nitronaphthalene-7,8-oxide <-> 1-Nitro-7-hydroxy-8-glutathionyl-7,8-dihydronaphthalene | cytosol | 2.5.1.18 | - | -
1-nitro-7-glutathionyl-8-hydroxy-7,8-dihydronaphthalene glutathione-lyase (epoxide-forming) | GSH + 1-Nitronaphthalene-7,8-oxide <-> 1-Nitro-7-glutathionyl-8-hydroxy-7,8-dihydronaphthalene | cytosol | 2.5.1.18 | - | -
1-nitro-5-hydroxy-6-glutathionyl-5,6-dihydronaphthalene glutathione-lyase (epoxide-forming) | GSH + 1-Nitronaphthalene-5,6-oxide <-> 1-Nitro-5-hydroxy-6-glutathionyl-5,6-dihydronaphthalene | cytosol | 2.5.1.18 | - | -
1-nitro-5-glutathionyl-6-hydroxy-5,6-dihydronaphthalene glutathione-lyase (epoxide-forming) | GSH + 1-Nitronaphthalene-5,6-oxide <-> 1-Nitro-5-glutathionyl-6-hydroxy-5,6-dihydronaphthalene | cytosol | 2.5.1.18 | - | -
3,4-dihydro-3-hydroxy-4-S-glutathionyl bromobenzene glutathione-lyase (epoxide-forming) | GSH + Bromobenzene-3,4-oxide <-> 3,4-Dihydro-3-hydroxy-4-S-glutathionyl bromobenzene | cytosol | 2.5.1.18 | - | -
2,3-dihydro-2-S-glutathionyl-3-hydroxy bromobenzene glutathione-lyase (epoxide-forming) | GSH + Bromobenzene-2,3-oxide <-> 2,3-Dihydro-2-S-glutathionyl-3-hydroxy bromobenzene | cytosol | 2.5.1.18 | - | -
4,5-dihydro-4-hydroxy-5-S-glutathionyl-benzo[a]pyrene glutathione-lyase (epoxide-forming) | GSH + Benzo[a]pyrene-4,5-oxide <-> 4,5-Dihydro-4-hydroxy-5-S-glutathionyl-benzo[a]pyrene | cytosol | 2.5.1.18 | - | -
7,8-dihydro-7-hydroxy-8-S-glutathionyl-benzo[a]pyrene hydrolase | GSH + Benzo[a]pyrene-7,8-diol <-> H2O + 7,8-Dihydro-7-hydroxy-8-S-glutathionyl-benzo[a]pyrene | cytosol | 2.5.1.18 | - | -
7,8-dihydro-7-hydroxy-8-S-glutathionyl-benzo[a]pyrene hydrolase | GSH + Benzo[a]pyrene-cis-7,8-dihydrodiol <-> H2O + 7,8-Dihydro-7-hydroxy-8-S-glutathionyl-benzo[a]pyrene | cytosol | 2.5.1.18 | - | -
1,1-dichloroethylene-epoxide:glutathione S-(chloroepoxyethyl)transferase [2-(S-glutathionyl)acetyl-chloride-forming] | GSH + 2,2-Dichlorooxirane <-> H+ + Cl- + 2-(S-Glutathionyl)acetyl chloride | cytosol | 2.5.1.18 | - | -
chloroacetyl-chloride:glutathione S-chloroacetyltransferase | GSH + Chloroacetyl chloride <-> H+ + Cl- + S-(2-Chloroacetyl)glutathione | cytosol | 2.5.1.18 | - | -
trichloroethene:glutathione S-(1,2-dichlorovinyl)transferase | GSH + TCE <-> H+ + Cl- + DCVG | cytosol | 2.5.1.18 | - | -
2-(S-glutathionyl)acetyl-chloride:glutathione 2-(S-glutathionyl)acetyltransferase | GSH + 2-(S-Glutathionyl)acetyl chloride <-> H+ + Cl- + 2-(S-Glutathionyl)acetyl glutathione | cytosol | 2.5.1.18 | - | -
1,2-dibromoethane:glutathione ethylenetransferase (episulfonium-forming) | GSH + 1,2-Dibromoethane <-> H+ + 2 HBr + Glutathione episulfonium ion | cytosol | 2.5.1.18 | - | -
2-bromoacetaldehyde:glutathione S-(formylmethyl)transferase | GSH + 2-Bromoacetaldehyde <-> H+ + HBr + S-(Formylmethyl)glutathione | cytosol | 2.5.1.18 | - | -
RX:glutathione R-transferase | GSH + RX <-> H+ + HX + R-S-Glutathione | cytosol | 2.5.1.18 | - | -
R-nitrile:glutathione R-transferase | GSH + R-CN <-> H+ + HCN + R-S-Glutathione | cytosol | 2.5.1.18 | - | -
4-glutathionyl cyclophosphamide hydrolase | GSH + Aldophosphamide -> H2O + 4-Glutathionyl cyclophosphamide | cytosol | 2.5.1.18 | - | -
glutathione-S-transferase | GSH + 2,3-Epoxyaflatoxin B1 <-> Aflatoxin B1exo-8,9-epoxide-GSH | cytosol | 2.5.1.18 | - | -
S-Alkyl-L-cysteine alkylthiol-lyase (deaminating) | H+ + H2O + S-Alkyl-L-cysteine -> Pyruvate + NH3 + Alkyl thiol | cytosol | 4.4.1.13, 4.4.1.6, 4.4.1.8 | NC_022997_1_2650689_2651870 | -
RS-CH2-CH(NH3+)COO- thiol-lyase (deaminating) | H+ + H2O + S-Aryl-L-cysteine -> Pyruvate + NH3 + RSH | cytosol | 4.4.1.13, 4.4.1.6, 4.4.1.8 | NC_022997_1_2650689_2651870 | -
Acetyl-CoA:S-substituted L-cysteine N-acetyltransferase | Acetyl-CoA + R-S-Alanine -> CoA + Mercapturic acid | cytosol | 2.3.1.80 | - | -
Acetyl-CoA:S-substituted L-cysteine N-acetyltransferase | Acetyl-CoA + R-S-Alanine -> CoA + Mercapturonate | cytosol | 2.3.1.80 | - | -
L-cystathionine L-homocysteine-lyase (deaminating; pyruvate-forming) | H2O + (2R)-2-azaniumyl-4-{[(2R)-2-azaniumyl-2-carboxylatoethyl]sulfanyl}butanoate -> Pyruvate + NH3 + Homocysteine | cytosol | 4.4.1.13, 4.4.1.6, 4.4.1.8 | NC_022997_1_2650689_2651870 | -

Genes: NC_022997_1_1577237_1575618, NC_022997_1_1710627_1709488, NC_022997_1_2650737_2651879, NC_022997_1_3012659_3011397, NC_022997_1_465481_464360, NC_022997_1_2650689_2651870

Subsystem: glutathione-mediated detoxification I